Path2Models BMID000000141142: Fatty acid biosynthesis
Organism: Corallococcus coralloides (strain ATCC 25202 / DSM 2259 / NBRC 100086 / M2)
44 reactions and 34 genes.
The model assigns no subsystems; reactions are grouped by the KEGG pathway of their KEGG reaction, so a group may be only a fragment of its pathway. Arrows are two-way because the pipeline did not curate directions.

- H(+) + NADH(2-) + (2E)-Octadecenoyl-[acp] <-> Octadecanoyl-[acyl-carrier protein] + NAD(+) in the intracellular. R07765 (EC 1.3.1.93), encoded by COCOR_06568.
- Oleoyl-[acyl-carrier protein] + 2 H2O + an oxidized electron acceptor <-> Octadecanoyl-[acyl-carrier protein] + AH2 + dioxygen in the intracellular. Acyl-[acyl-carrier-protein],hydrogen-donor:oxygen oxidoreductase (EC 1.14.19.2), encoded by COCOR_04362 or COCOR_04747 or COCOR_05116 or COCOR_05117 or COCOR_07714.
- H(+) + NADH(2-) + trans-Hexadec-2-enoyl-[acp] <-> NAD(+) + palmitoyl-[acyl-carrier protein] in the intracellular. Hexadecanoyl-[acyl-carrier protein]:malonyl-CoA C-acyltransferase(decarboxylating, oxoacyl- and enoyl-reducing) (EC 1.3.1.9, 2.3.1.86), encoded by COCOR_06568.
- CO(2) + 3-Oxostearoyl-[acp] + holo-[acyl-carrier protein] <-> carboxyacetyl-[acyl-carrier protein] + palmitoyl-[acyl-carrier protein] in the intracellular. R07762 (EC 2.3.1.179, 2.3.1.199, 2.3.1.41), encoded by COCOR_02496 or COCOR_02628 or COCOR_05867 or COCOR_05864.
- H(+) + trans-Hexadec-2-enoyl-[acp] + NADPH <-> NADP(+) + palmitoyl-[acyl-carrier protein] in the intracellular. Hexadecanoyl-[acyl-carrier protein:malonyl-CoA C-acyltransferase(decarboxylating, oxoacyl- and enoyl-reducing and thioester-hydrolysing) (EC 1.3.1.10, 2.3.1.85), encoded by COCOR_06568.
- H(+) + 3-Oxostearoyl-[acp] + NADPH <-> 3-Hydroxyoctadecanoyl-[acp] + NADP(+) in the intracellular. R07763 (EC 1.1.1.100), encoded by COCOR_00865 or COCOR_02069 or COCOR_02626 or COCOR_03532 or COCOR_04577 or COCOR_05866 or COCOR_07492 or COCOR_07830 or COCOR_07894.
- H2O + (2E)-Octadecenoyl-[acp] <-> 3-Hydroxyoctadecanoyl-[acp] in the intracellular. R07764 (EC 4.2.1.134), encoded by COCOR_02670.
- H(+) + 3-oxopalmitoyl-[acyl-carrier protein] + NADPH <-> (3R)-3-Hydroxypalmitoyl-[acyl-carrier protein] + NADP(+) in the intracellular. (3R)-3-Hydroxypalmitoyl-[acyl-carrier-protein]:NADP+ oxidoreductase (EC 1.1.1.100, 2.3.1.85, 2.3.1.86), encoded by COCOR_00865 or COCOR_02069 or COCOR_02626 or COCOR_03532 or COCOR_04577 or COCOR_05866 or COCOR_07492 or COCOR_07830 or COCOR_07894.
- H2O + trans-Hexadec-2-enoyl-[acp] <-> (3R)-3-Hydroxypalmitoyl-[acyl-carrier protein] in the intracellular. (3R)-3-Hydroxypalmitoyl-[acyl-carrier-protein] hydro-lyase (EC 2.3.1.85, 2.3.1.86, 4.2.1.59, 4.2.1.61), encoded by COCOR_02670.
- H(+) + 3-Oxotetradecanoyl-[acp] + NADPH <-> (3R)-3-Hydroxytetradecanoyl-[acyl-carrier protein] + NADP(+) in the intracellular. (3R)-3-Hydroxytetradecanoyl-[acyl-carrier-protein]:NADP+ oxidoreductase (EC 1.1.1.100, 2.3.1.85, 2.3.1.86), encoded by COCOR_00865 or COCOR_02069 or COCOR_02626 or COCOR_03532 or COCOR_04577 or COCOR_05866 or COCOR_07492 or COCOR_07830 or COCOR_07894.
- H2O + trans-Tetradec-2-enoyl-[acp] <-> (3R)-3-Hydroxytetradecanoyl-[acyl-carrier protein] in the intracellular. (3R)-3-Hydroxypalmitoyl-[acyl-carrier-protein] hydro-lyase (EC 2.3.1.85, 2.3.1.86, 4.2.1.59, 4.2.1.61), encoded by COCOR_02670.
- H(+) + 3-Oxododecanoyl-[acp] + NADPH <-> (R)-3-Hydroxydodecanoyl-[acp] + NADP(+) in the intracellular. (3R)-3-Hydroxydodecanoyl-[acyl-carrier-protein]:NADP+ oxidoreductase (EC 1.1.1.100, 2.3.1.85, 2.3.1.86), encoded by COCOR_00865 or COCOR_02069 or COCOR_02626 or COCOR_03532 or COCOR_04577 or COCOR_05866 or COCOR_07492 or COCOR_07830 or COCOR_07894.
- H2O + trans-Dodec-2-enoyl-[acp] <-> (R)-3-Hydroxydodecanoyl-[acp] in the intracellular. (3R)-3-Hydroxybutanoyl-[acyl-carrier-protein] hydro-lyase (EC 2.3.1.85, 2.3.1.86, 4.2.1.58, 4.2.1.59, 4.2.1.60, 4.2.1.61), encoded by COCOR_02670.
- H(+) + 3-Oxodecanoyl-[acp] + NADPH <-> (3R)-3-Hydroxydecanoyl-[acyl-carrier protein] + NADP(+) in the intracellular. (3R)-3-Hydroxydecanoyl-[acyl-carrier-protein]:NADP+ oxidoreductase (EC 1.1.1.100, 2.3.1.85, 2.3.1.86), encoded by COCOR_00865 or COCOR_02069 or COCOR_02626 or COCOR_03532 or COCOR_04577 or COCOR_05866 or COCOR_07492 or COCOR_07830 or COCOR_07894.
- H2O + trans-Dec-2-enoyl-[acp] <-> (3R)-3-Hydroxydecanoyl-[acyl-carrier protein] in the intracellular. (3R)-3-Hydroxybutanoyl-[acyl-carrier-protein] hydro-lyase (EC 2.3.1.85, 2.3.1.86, 4.2.1.58, 4.2.1.59, 4.2.1.60, 4.2.1.61), encoded by COCOR_02670.
- H(+) + 3-Oxooctanoyl-[acp] + NADPH <-> (3R)-3-Hydroxyoctanoyl-[acyl-carrier protein] + NADP(+) in the intracellular. (3R)-3-Hydroxyoctanoyl-[acyl-carrier-protein]:NADP+ oxidoreductase (EC 1.1.1.100, 2.3.1.85, 2.3.1.86), encoded by COCOR_00865 or COCOR_02069 or COCOR_02626 or COCOR_03532 or COCOR_04577 or COCOR_05866 or COCOR_07492 or COCOR_07830 or COCOR_07894.
- H2O + trans-Oct-2-enoyl-[acp] <-> (3R)-3-Hydroxyoctanoyl-[acyl-carrier protein] in the intracellular. (3R)-3-Hydroxybutanoyl-[acyl-carrier-protein] hydro-lyase (EC 2.3.1.85, 2.3.1.86, 4.2.1.58, 4.2.1.59, 4.2.1.61), encoded by COCOR_02670.
- H(+) + 3-Oxohexanoyl-[acp] + NADPH <-> (R)-3-Hydroxyhexanoyl-[acp] + NADP(+) in the intracellular. (3R)-3-Hydroxyhexanoyl-[acyl-carrier-protein]:NADP+ oxidoreductase (EC 1.1.1.100, 2.3.1.85, 2.3.1.86), encoded by COCOR_00865 or COCOR_02069 or COCOR_02626 or COCOR_03532 or COCOR_04577 or COCOR_05866 or COCOR_07492 or COCOR_07830 or COCOR_07894.
- H2O + trans-Hex-2-enoyl-[acp] <-> (R)-3-Hydroxyhexanoyl-[acp] in the intracellular. (3R)-3-Hydroxybutanoyl-[acyl-carrier-protein] hydro-lyase (EC 2.3.1.85, 2.3.1.86, 4.2.1.58, 4.2.1.59), encoded by COCOR_02670.
- H(+) + acetoacetyl-[acyl-carrier protein] + NADPH <-> NADP(+) + (3R)-3-Hydroxybutanoyl-[acyl-carrier protein] in the intracellular. (3R)-3-Hydroxybutanoyl-[acyl-carrier protein]:NADP+ oxidoreductase (EC 1.1.1.100, 2.3.1.85, 2.3.1.86), encoded by COCOR_00865 or COCOR_02069 or COCOR_02626 or COCOR_03532 or COCOR_04577 or COCOR_05866 or COCOR_07492 or COCOR_07830 or COCOR_07894.
- H2O + But-2-enoyl-[acyl-carrier protein] <-> (3R)-3-Hydroxybutanoyl-[acyl-carrier protein] in the intracellular. (3R)-3-Hydroxybutanoyl-[acyl-carrier-protein] hydro-lyase (EC 4.2.1.58, 4.2.1.59), encoded by COCOR_02670.
- H(+) + trans-Tetradec-2-enoyl-[acp] + NADPH <-> NADP(+) + myristoyl-[acyl-carrier protein] in the intracellular. Tetradecanoyl-[acyl-carrier protein]:malonyl-CoA C-acyltransferase(decarboxylating, oxoacyl- and enoyl-reducing and thioester-hydrolysing) (EC 1.3.1.10, 2.3.1.85), encoded by COCOR_06568.
- CO(2) + 3-oxopalmitoyl-[acyl-carrier protein] + holo-[acyl-carrier protein] <-> carboxyacetyl-[acyl-carrier protein] + myristoyl-[acyl-carrier protein] in the intracellular. Tetradecanoyl-[acyl-carrier protein]:malonyl-[acyl-carrier-protein] C-acyltransferase (decarboxylating) (EC 2.3.1.179, 2.3.1.180, 2.3.1.41, 2.3.1.85, 2.3.1.86), encoded by COCOR_02496 or COCOR_02628 or COCOR_05867 or COCOR_05864.
- acetyl-[acyl-carrier protein] + carboxyacetyl-[acyl-carrier protein] <-> acetoacetyl-[acyl-carrier protein] + CO(2) + holo-[acyl-carrier protein] in the intracellular. Acyl-[acyl-carrier-protein]:malonyl-[acyl-carrier-protein] C-acyltransferase (decarboxylating) (EC 2.3.1.179, 2.3.1.180, 2.3.1.41, 2.3.1.85, 2.3.1.86), encoded by COCOR_02624 or COCOR_07826 or COCOR_05864 or COCOR_02496 or COCOR_02628 or COCOR_05867.
- CoA + acetyl-[acyl-carrier protein] <-> acetyl-CoA(4-) + holo-[acyl-carrier protein] in the intracellular. acetyl-CoA:[acyl-carrier-protein] S-acetyltransferase (EC 2.3.1.179, 2.3.1.180, 2.3.1.38, 2.3.1.41, 2.3.1.85, 2.3.1.86), encoded by COCOR_02624 or COCOR_07826.
- CO(2) + 3-Oxotetradecanoyl-[acp] + holo-[acyl-carrier protein] <-> carboxyacetyl-[acyl-carrier protein] + a dodecanoyl-[acp] in the intracellular. dodecanoyl-[acyl-carrier-protein]:malonyl-[acyl-carrier-protein] C-acyltransferase (decarboxylating) (EC 2.3.1.179, 2.3.1.180, 2.3.1.41, 2.3.1.85, 2.3.1.86), encoded by COCOR_02496 or COCOR_02628 or COCOR_05867 or COCOR_05864.
- H(+) + NADH(2-) + trans-Dodec-2-enoyl-[acp] <-> a dodecanoyl-[acp] + NAD(+) in the intracellular. Dodecanoyl-[acyl-carrier protein]:malonyl-CoA C-acyltransferase(decarboxylating, oxoacyl- and enoyl-reducing) (EC 1.3.1.9, 2.3.1.86), encoded by COCOR_06568.
- H(+) + trans-Dodec-2-enoyl-[acp] + NADPH <-> NADP(+) + a dodecanoyl-[acp] in the intracellular. Dodecanoyl-[acyl-carrier protein]: malonyl-CoA C-acyltransferase(decarboxylating, oxoacyl- and enoyl-reducing and thioester-hydrolysing) (EC 1.3.1.10, 2.3.1.85), encoded by COCOR_06568.
- H(+) + trans-Dec-2-enoyl-[acp] + NADPH <-> decanoyl-[acyl-carrier protein] + NADP(+) in the intracellular. Decanoyl-[acyl-carrier protein]:malonyl-CoA C-acyltransferase(decarboxylating, oxoacyl- and enoyl-reducing and thioester-hydrolysing) (EC 1.3.1.10, 2.3.1.85), encoded by COCOR_06568.
- CO(2) + 3-Oxododecanoyl-[acp] + holo-[acyl-carrier protein] <-> decanoyl-[acyl-carrier protein] + carboxyacetyl-[acyl-carrier protein] in the intracellular. Decanoyl-[acyl-carrier protein]:malonyl-[acyl-carrier-protein] C-acyltransferase (decarboxylating) (EC 2.3.1.179, 2.3.1.180, 2.3.1.41, 2.3.1.85, 2.3.1.86), encoded by COCOR_02496 or COCOR_02628 or COCOR_05867 or COCOR_05864.
- H(+) + NADH(2-) + trans-Dec-2-enoyl-[acp] <-> decanoyl-[acyl-carrier protein] + NAD(+) in the intracellular. Decanoyl-[acyl-carrier protein]:malonyl-CoA C-acyltransferase(decarboxylating, oxoacyl- and enoyl-reducing) (EC 1.3.1.9, 2.3.1.86), encoded by COCOR_06568.
- H(+) + NADH(2-) + trans-Tetradec-2-enoyl-[acp] <-> myristoyl-[acyl-carrier protein] + NAD(+) in the intracellular. Tetradecanoyl-[acyl-carrier protein]:malonyl-CoA C-acyltransferase(decarboxylating, oxoacyl- and enoyl-reducing) (EC 1.3.1.9, 2.3.1.86), encoded by COCOR_06568.
- H(+) + NADH(2-) + trans-Oct-2-enoyl-[acp] <-> NAD(+) + octanoyl-[acyl-carrier protein] in the intracellular. Octanoyl-[acyl-carrier protein]:malonyl-CoA C-acyltransferase(decarboxylating, oxoacyl- and enoyl-reducing) (EC 1.3.1.9, 2.3.1.86), encoded by COCOR_06568.
- H(+) + NADH(2-) + trans-Hex-2-enoyl-[acp] <-> Hexanoyl-[acp] + NAD(+) in the intracellular. Hexanoyl-[acyl-carrier protein]:malonyl-CoA C-acyltransferase(decarboxylating, oxoacyl- and enoyl-reducing) (EC 1.3.1.9, 2.3.1.86), encoded by COCOR_06568.
- CO(2) + 3-Oxooctanoyl-[acp] + holo-[acyl-carrier protein] <-> carboxyacetyl-[acyl-carrier protein] + Hexanoyl-[acp] in the intracellular. hexanoyl-[acyl-carrier protein]:malonyl-[acyl-carrier-protein] C-acyltransferase (decarboxylating) (EC 2.3.1.179, 2.3.1.180, 2.3.1.41, 2.3.1.85, 2.3.1.86), encoded by COCOR_02496 or COCOR_02628 or COCOR_05867 or COCOR_05864.
- H(+) + trans-Hex-2-enoyl-[acp] + NADPH <-> Hexanoyl-[acp] + NADP(+) in the intracellular. Hexanoyl-[acyl-carrier protein]:oxoacyl- and enoyl-reducing and thioester-hydrolysing) (EC 1.3.1.10, 2.3.1.85), encoded by COCOR_06568.
- H(+) + trans-Oct-2-enoyl-[acp] + NADPH <-> NADP(+) + octanoyl-[acyl-carrier protein] in the intracellular. Octanoyl-[acyl-carrier protein]:malonyl-CoA C-acyltransferase(decarboxylating, oxoacyl- and enoyl-reducing and thioester-hydrolysing) (EC 1.3.1.10, 2.3.1.85), encoded by COCOR_06568.
- H(+) + But-2-enoyl-[acyl-carrier protein] + NADPH <-> Butyryl-[acp] + NADP(+) in the intracellular. Butyryl-[acyl-carrier protein]:malonyl-CoA C-acyltransferase(decarboxylating, oxoacyl- and enoyl-reducing and thioester-hydrolysing) (EC 1.3.1.10), encoded by COCOR_06568.
- CO(2) + 3-Oxohexanoyl-[acp] + holo-[acyl-carrier protein] <-> carboxyacetyl-[acyl-carrier protein] + Butyryl-[acp] in the intracellular. butyryl-[acyl-carrier protein]:malonyl-[acyl-carrier-protein] C-acyltransferase (decarboxylating) (EC 2.3.1.179, 2.3.1.180, 2.3.1.41, 2.3.1.85, 2.3.1.86), encoded by COCOR_02496 or COCOR_02628 or COCOR_05867 or COCOR_05864.
- H(+) + NADH(2-) + But-2-enoyl-[acyl-carrier protein] <-> Butyryl-[acp] + NAD(+) in the intracellular. Butyryl-[acyl-carrier protein]:malonyl-CoA C-acyltransferase(decarboxylating, oxoacyl- and enoyl-reducing) (EC 1.3.1.9, 2.3.1.86), encoded by COCOR_06568.
- CO(2) + 3-Oxodecanoyl-[acp] + holo-[acyl-carrier protein] <-> carboxyacetyl-[acyl-carrier protein] + octanoyl-[acyl-carrier protein] in the intracellular. Octanoyl-[acyl-carrier protein]:malonyl-[acyl-carrier-protein] C-acyltransferase (decarboxylating) (EC 2.3.1.179, 2.3.1.180, 2.3.1.41, 2.3.1.85, 2.3.1.86), encoded by COCOR_02496 or COCOR_02628 or COCOR_05867 or COCOR_05864.
- CoA + carboxyacetyl-[acyl-carrier protein] <-> malonyl-CoA(5-) + holo-[acyl-carrier protein] in the intracellular. Malonyl-CoA:[acyl-carrier-protein] S-malonyltransferase (EC 2.3.1.0, 2.3.1.39, 2.3.1.85, 2.3.1.86), encoded by COCOR_02625.
- H(+) + malonyl-CoA(5-) + ADP + phosphate <-> acetyl-CoA(4-) + ATP + bicarbonate in the intracellular. Acetyl-CoA:carbon-dioxide ligase (ADP-forming) (EC 6.4.1.2), encoded by COCOR_01072 or COCOR_03903 or COCOR_05333 or COCOR_06085 or COCOR_06086 or COCOR_06267 or COCOR_06268.
- diphosphate(3-) + AMP + palmitoyl-CoA <-> palmitate + CoA + ATP in the intracellular. Palmitate:CoA ligase (AMP-forming) (EC 6.2.1.12, 6.2.1.3), encoded by COCOR_01538 or COCOR_02172 or COCOR_04525 or COCOR_05103.